Nitrotoluene degradation in Streptococcus sp. HSISS1
Subsystem of 1316410.3 (emmamglass/PATHGENN), a genome-scale metabolic model of Streptococcus sp. HSISS1. It holds 3 reactions and 1 gene.
The model file names no subsystems; reactions are grouped by the subsystem or pathway that their identifiers have in BiGG, VMH, KEGG or MetaCyc, so a group may be only a fragment of its pathway.
Identifiers like adp:NCTC12871_01555 are KEGG genes, often of other species, which seem to stand in for this genome's matching genes.

1. rxn07804, EC 1.-.-.-
   Trinitrotoluene + 2 NADPH + 2 H+ <-> 4-Hydroxylamino-2,6-dinitrotoluene + H2O + 2 NADP  (cytosol)
   Genes: adp:NCTC12871_01555

2. rxn07807, EC 1.-.-.-
   2 NADH + 2 H+ + Trinitrotoluene <-> H2O + 2 NAD + 4-Hydroxylamino-2,6-dinitrotoluene  (cytosol)
   Genes: adp:NCTC12871_01555

3. rxn07832, EC 1.-.-.-
   2 NADH + 2 H+ + Trinitrotoluene <-> 2-Hydroxylamino-4,6-dinitrotoluene + H2O + 2 NAD  (cytosol)
   Genes: adp:NCTC12871_01555